Organism: Saccharomyces cerevisiae S288C
Source: YMDB

## Proteins
Probable 1-acyl-sn-glycerol-3-phosphate acyltransferase (SLC1, YDL052C, P33333); Glycerol-3-phosphate O-acyltransferase 1 (GPT1, YBL011W, P32784); Glycerol-3-phosphate O-acyltransferase 2 (GPT2, YKR067W, P36148); Lysophospholipid acyltransferase (ALE1, YOR175C, Q08548); CDP-diacylglycerol--glycerol-3-phosphate 3-phosphatidyltransferase (PGS1, YCL004W, P25578); Phosphatidate cytidylyltransferase (CDS1, YBR029C, P38221); Cardiolipin synthase (CRD1, YDL142C, Q07560); Lipase 5 (TGL5, YOR081C, Q12043); Lipase 4 (TGL4, YKR089C, P36165); Phosphatidylglycerophosphatase GEP4, mitochondrial (GEP4, YHR100C, P38812); Taz1p (N1NWI7); Cld1p (N1P9W4); Mitochondrial distribution and morphology protein 35 (MDM35, YKL053C-A, O60200); Mitochondrial distribution and morphology protein 10 (MDM10, YAL010C, P18409); Maintenance of mitochondrial morphology protein 1 (MMM1, YLL006W, P41800); Mitochondrial distribution and morphology protein 34 (MDM34, YGL219C, P53083); Phosphatidate cytidylyltransferase, mitochondrial (TAM41, YGR046W, P53230); Protein UPS1, mitochondrial (UPS1, YLR193C, Q05776); Lysophosphatidic acid:oleoyl-CoA acyltransferase 1 (LOA1, YPR139C, Q06508); Mitochondrial distribution and morphology protein 12 (MDM12, YOL009C, Q92328)

## Metabolites
Coenzyme A; Glycerol 3-phosphate; Pyrophosphate; LPA(16:0/0:0); Cytidine triphosphate; Palmityl-CoA; Dihydroxyacetone phosphate; Cytidine monophosphate; NADPH; NADP; hexadec-2-enoyl-CoA; palmitoyl-CoA; hydron; water; phosphate; PA(16:0/16:1(9Z)); CL(14:0/15:1(11Z)/15:1(11Z)/16:0); 1-MLCL(0:0/16:0/16:0/16:0); 2-MLCL(16:0/16:0/16:0/0:0); CDP-DG(14:0/15:1(11Z)); CDP-DG(15:1(11Z)/16:0); PA(14:0/15:1(11Z)); PGP(16:0/16:0); PG(16:0/16:0); Glycerone phosphate

## Reactions of these enzymes among the pathway's metabolites
1. PA(14:0/15:1(11Z)) + Hydrogen Ion + Cytidine triphosphate => Pyrophosphate + CDP-DG(14:0/15:1(11Z)); enzyme: Phosphatidate cytidylyltransferase (CDS1), Phosphatidate cytidylyltransferase, mitochondrial (TAM41)
2. CDP-DG(14:0/15:1(11Z)) + Glycerol 3-phosphate => PGP(16:0/16:0) + Hydrogen Ion + Cytidine monophosphate; enzyme: CDP-diacylglycerol--glycerol-3-phosphate 3-phosphatidyltransferase (PGS1)
3. PGP(16:0/16:0) + water => phosphate + PG(16:0/16:0); enzyme: Phosphatidylglycerophosphatase GEP4, mitochondrial (GEP4)
4. PG(16:0/16:0) + CDP-DG(15:1(11Z)/16:0) => Cytidine monophosphate + Hydrogen Ion + CL(14:0/15:1(11Z)/15:1(11Z)/16:0); enzyme: Cardiolipin synthase (CRD1)
5. CL(14:0/15:1(11Z)/15:1(11Z)/16:0) => 1-MLCL(0:0/16:0/16:0/16:0); enzyme: Cld1p (N1P9W4)
6. 2-MLCL(16:0/16:0/16:0/0:0) => CL(14:0/15:1(11Z)/15:1(11Z)/16:0); enzyme: Taz1p (N1NWI7)

Pathway: Cardiolipin Biosynthesis CL(14:0/15:1(11Z)/15:1(11Z)/16:0) (PW008781)